Model Exported from COBRA Toolbox (emilpaulitz/PCM): Salicylic acid biosynthesis
Organism: Arabidopsis thaliana
5 reactions and 2 genes.

- 2 H+, proton + Chorismate + 2.85024 prot_Q9M9V6 => Isochorismate in the chloroplast. chorismate hydroxymutase (EC 5.4.4.2), encoded by ICS2 [At1g18870].
- Isochorismate + 9.62747 prot_Q9M9V6 => 2 H+, proton + Chorismate in the chloroplast. chorismate hydroxymutase (reversible) (EC 5.4.4.2), encoded by ICS2 [At1g18870].
- 2 H+, proton + Chorismate + 2.85887 prot_Q9S7H8 => Isochorismate in the chloroplast. chorismate hydroxymutase (EC 5.4.4.2), encoded by EDS16 [At1g74710].
- Isochorismate + 9.65664 prot_Q9S7H8 => 2 H+, proton + Chorismate in the chloroplast. chorismate hydroxymutase (reversible) (EC 5.4.4.2), encoded by EDS16 [At1g74710].
- Isochorismate [chloroplast] => Isochorismate [cytosol]. Isochorismate transporter, precursor for SA production, no gene assigned.